Escherichia_16 (cgj-tang/MAMBO_MCMC_run): Anthocyanin biosynthesis
Organism: Escherichia coli 83972
6 reactions and 1 gene.
The model file names no subsystems; reactions are grouped by the subsystem or pathway that their identifiers have in BiGG, VMH, KEGG or MetaCyc, so a group may be only a fragment of its pathway.

1. hydroxycinnamoyl CoA anthocyanidin 3 5 diglucoside 5 O glucoside 6 O hydroxycinnamoyltransferase, EC 2.3.1.153
   4-Coumaroyl-CoA + Pelargonin ⇌ CoA + Pelargonidin 3-O-beta-D-glucoside 5-O-(6-coumaroyl-beta-D-glucoside)  (cytosol_0)
   Genes: fig|525281.3.peg.3229

2. hydroxycinnamoyl CoA anthocyanidin 3 5 diglucoside 5 O glucoside 6 O hydroxycinnamoyltransferase, EC 2.3.1.153
   Caffeoyl-CoA + Cyanin ⇌ CoA + Cyanidin 3-glucoside 5-caffeoylglucoside  (cytosol_0)
   Genes: fig|525281.3.peg.3229

3. hydroxycinnamoyl CoA anthocyanidin 3 5 diglucoside 5 O glucoside 6 O hydroxycinnamoyltransferase, EC 2.3.1.153
   Caffeoyl-CoA + Delphin ⇌ CoA + Delphinidin 3-glucoside 5-caffoyl-glucoside  (cytosol_0)
   Genes: fig|525281.3.peg.3229

4. hydroxycinnamoyl CoA anthocyanidin 3 5 diglucoside 5 O glucoside 6 O hydroxycinnamoyltransferase, EC 2.3.1.153
   4-Coumaroyl-CoA + Delphin ⇌ CoA + Delphinidin 3-O-beta-D-glucoside 5-O-(6-coumaroyl-beta-D-glucoside)  (cytosol_0)
   Genes: fig|525281.3.peg.3229

5. hydroxycinnamoyl CoA anthocyanidin 3 5 diglucoside 5 O glucoside 6 O hydroxycinnamoyltransferase, EC 2.3.1.153
   Caffeoyl-CoA + Pelargonin ⇌ CoA + Pelargonidin 3-glucoside 5-caffeoylglucoside  (cytosol_0)
   Genes: fig|525281.3.peg.3229

6. hydroxycinnamoyl CoA anthocyanidin 3 5 diglucoside 5 O glucoside 6 O hydroxycinnamoyltransferase, EC 2.3.1.153
   4-Coumaroyl-CoA + Cyanin ⇌ CoA + Cyanidin 3-O-beta-D-glucoside 5-O-(6-coumaroyl-beta-D-glucoside)  (cytosol_0)
   Genes: fig|525281.3.peg.3229